SRR9205603.asm1 (Gibbons-Lab/2021_microbiome_course_data): Purine metabolism
Organism: an organism or community that the file does not name
11 reactions and 7 genes.
The model file names no subsystems; reactions are grouped by the subsystem or pathway that their identifiers have in BiGG, VMH, KEGG or MetaCyc, so a group may be only a fragment of its pathway.

reaction | equation | compartment | EC | gene rule | PMID
AGPOP: DGTP:pyruvate 2-O-phosphotransferase, cytosol | DGDP + H+ + Phosphoenolpyruvate => DGTP + Pyruvate | cytosol | 2.7.1.40 | k141_26_34 | -
ANTDR | ATP + Reduced FMN => DATP + FMN C17H19N4O9P + H2O | cytosol | - | k141_51_49 | -
AP3S | ADP + ATP + 4 H+ => P1,P3-Bis(5-adenosyl) triphosphate + Diphosphate | cytosol | - | k141_146_73 | -
TPHAP | H2O + P1,P3-Bis(5-adenosyl) triphosphate => ADP + AMP + 5 H+ | cytosol | - | - | -
ATAH_1 | Allantoate + H2O <=> (-)-Ureidoglycolate + Urea | cytosol | - | - | -
DGNSK: Deoxyguanosine kinase | ATP + Deoxyguanosine => ADP + DGMP + H+ | cytosol | 2.7.1.113, 2.7.1.145, 2.7.1.74 | k141_51_33 | -
GDPDPKE | ATP + GTP + 6 H+ => AMP + PppGpp | cytosol | - | k141_66_10 | -
PPGPPDPE | H2O + PppGpp => GTP + 7 H+ + Diphosphate | cytosol | - | k141_66_10 | -
NDPK9: Nucleoside diphosphate kinase  ATPIDP | ATP + IDP <=> ADP + ITP | cytosol | 2.7.4.6 | k141_150_21 or k141_21_7 | -
RNTR2_2 | Reduced FMN + GTP => DGTP + FMN C17H19N4O9P + H2O | cytosol | - | k141_51_49 | -
r0280: DATP:pyruvate O2-phosphotransferase Purine metabolism EC:2.7.1.40 | DADP + H+ + Phosphoenolpyruvate => DATP + Pyruvate | cytosol | 2.7.1.40 | k141_26_34 | -